One subsystem of blankName (saracardoso/Metabolic_Models), a genome-scale metabolic model of Homo sapiens: 19 reactions and 11 genes.

1. MAR03301, EC 1.3.3.6
   linoleoyl-CoA + O2 → H2O2 + trans,cis,cis-2,9,12-octadecatrienoyl-CoA  (peroxisome)
   Genes: ACOX3 or ACOX1
   Evidence: PMID 8973539, 10407780, 11356167

2. MAR03302, EC 4.2.1.17
   H2O + trans,cis,cis-2,9,12-octadecatrienoyl-CoA → (3S)-3-hydroxylinoleoyl-CoA  (peroxisome)
   Genes: HADHA and EHHADH and ECI1 and ECI2
   Evidence: PMID 9920399, 10407780, 7923814, 9568246

3. MAR03304, EC 1.1.1.35, 1.1.1.211
   (3S)-3-hydroxylinoleoyl-CoA + NAD+ → 3-oxolinoleoyl-CoA + H+ + NADH  (peroxisome)
   Genes: ACAA1 and EHHADH and HSD17B4
   Evidence: PMID 7846063

4. MAR03305, EC 2.3.1.16
   3-oxolinoleoyl-CoA + CoA → acetyl-CoA + cis,cis-palmito-7,10-dienoyl-CoA  (peroxisome)
   Genes: ACAA1 and MYO5B
   Evidence: PMID 10407780, 9920399, 7923814, 9568246

5. MAR03306, EC 1.3.3.6
   cis,cis-palmito-7,10-dienoyl-CoA + O2 → H2O2 + trans,cis,cis-2,7,10-hexadecatrienoyl-CoA  (peroxisome)
   Genes: ACOX3 or ACOX1
   Evidence: PMID 8973539, 10407780, 11356167

6. MAR03307, EC 4.2.1.17
   H2O + trans,cis,cis-2,7,10-hexadecatrienoyl-CoA → (3S)-3-hydroxy-cis,cis-palmito-7,10-dienoyl-CoA  (peroxisome)
   Genes: HADHA and EHHADH and ECI1 and ECI2
   Evidence: PMID 9920399, 9568246, 7923814, 10407780, 7775433, 10407780

7. MAR03309, EC 1.1.1.35, 1.1.1.211
   (3S)-3-hydroxy-cis,cis-palmito-7,10-dienoyl-CoA + NAD+ → 3-oxo-cis,cis-7,10-hexadecadienoyl-CoA + H+ + NADH  (peroxisome)
   Genes: ACAA1 and EHHADH and HSD17B4
   Evidence: PMID 10407780, 7775433

8. MAR03310, EC 2.3.1.16
   3-oxo-cis,cis-7,10-hexadecadienoyl-CoA + CoA → acetyl-CoA + cis,cis-myristo-5,8-dienoyl-CoA  (peroxisome)
   Genes: ACAA1 and MYO5B
   Evidence: PMID 10407780, 9568246, 7923814, 9920399, 7775433, 10407780

9. MAR03311, EC 1.3.3.6
   cis,cis-myristo-5,8-dienoyl-CoA + O2 → H2O2 + trans-2-cis,cis-5,8-tetradecatrienoyl-CoA  (peroxisome)
   Genes: ACOX3 or ACOX1
   Evidence: PMID 8973539, 10407780, 11356167

10. MAR03312, EC 4.2.1.17
   H2O + trans-2-cis,cis-5,8-tetradecatrienoyl-CoA → 3(S)-hydroxy-(5Z,8Z)-tetradecadienoyl-CoA  (peroxisome)
   Genes: HADHA and EHHADH and ECI1 and ECI2
   Evidence: PMID 9920399, 10407780, 7923814, 9568246

11. MAR03314, EC 1.1.1.35, 1.1.1.211
   3(S)-hydroxy-(5Z,8Z)-tetradecadienoyl-CoA + NAD+ → 3-oxo-cis,cis-5,8-tetradecadienoyl-CoA + H+ + NADH  (peroxisome)
   Genes: ACAA1 and EHHADH and HSD17B4
   Evidence: PMID 11451959

12. MAR03315, EC 2.3.1.16
   3-oxo-cis,cis-5,8-tetradecadienoyl-CoA + CoA → acetyl-CoA + cis,cis-3,6-dodecadienoyl-CoA  (peroxisome)
   Genes: ACAA1 and MYO5B
   Evidence: PMID 10407780, 9920399, 7923814, 9568246

13. MAR03316, EC 5.3.3.8
   cis,cis-3,6-dodecadienoyl-CoA → trans,cis-lauro-2,6-dienoyl-CoA  (peroxisome)
   Genes: HADHA and EHHADH and ECI1 and ECI2
   Evidence: PMID 10407780

14. MAR03317, EC 4.2.1.17
   H2O + trans,cis-lauro-2,6-dienoyl-CoA → (3S)-3-hydroxydodec-cis-6-enoyl-CoA  (peroxisome)
   Genes: HADHA and EHHADH and ECI1 and ECI2
   Evidence: PMID 9920399, 10407780, 7923814, 9568246

15. MAR03319, EC 1.1.1.35, 1.1.1.211
   (3S)-3-hydroxydodec-cis-6-enoyl-CoA + NAD+ → 3-oxolaur-6-cis-enoyl-CoA + H+ + NADH  (peroxisome)
   Genes: ACAA1 and EHHADH and HSD17B4

16. MAR03320, EC 2.3.1.16
   3-oxolaur-6-cis-enoyl-CoA + CoA → 4-cis-decenoyl-CoA + acetyl-CoA  (peroxisome)
   Genes: ACAA1 and MYO5B
   Evidence: PMID 7923814, 9920399, 10407780, 9568246

17. MAR03321, EC 1.3.3.6
   4-cis-decenoyl-CoA → 2-trans-4-cis-decadienoyl-CoA + 2 H+  (peroxisome)
   Genes: ACOX3 or ACOX1
   Evidence: PMID 8973539, 10407780, 11356167

18. MAR03322, EC 1.3.1.34
   2-trans-4-cis-decadienoyl-CoA + H+ + NADH → NAD+ + trans-3-decenoyl-CoA  (peroxisome)
   Genes: DECR1 or DECR2
   Evidence: PMID 7775433, 11356164

19. MAR03323, EC 5.3.3.8
   (2E)-decenoyl-CoA ⇌ trans-3-decenoyl-CoA  (peroxisome)
   Genes: HADHA and EHHADH and ECI1 and ECI2

Genes: ACOX3, ACOX1, HADHA, EHHADH, ECI1, ECI2, ACAA1, HSD17B4, MYO5B, DECR1, DECR2

Subsystem: Beta oxidation of di-unsaturated fatty acids (n-6) (peroxisomal)